A KEGG organism pathway
Organism: Dermacoccus sp. PAMC28757 (Prokaryotes > Bacteria > Actinomycetota > Dermacoccus) (part 1 of 2)
Genes are placed on KEGG's reference pathway by orthology. The organism may not use every step.

[Reaction sequence 1]
1. Pyruvate <=> (S)-2-Acetolactate. (S)-2-Acetolactate + CO2 <=> 2 Pyruvate (R00226, EC 2.2.1.6). Catalysed by acetolactate synthase I/II/III large subunit: H7F30_05005, H7F30_13150; acetolactate synthase I/III small subunit: ilvN (H7F30_13145).
2. (S)-2-Acetolactate <=> 3-Hydroxy-3-methyl-2-oxobutanoic acid (R05071, EC 1.1.1.86). Catalysed by ketol-acid reductoisomerase: ilvC (H7F30_13140).
3. 3-Hydroxy-3-methyl-2-oxobutanoic acid <=> (R)-2,3-Dihydroxy-3-methylbutanoate. (R)-2,3-Dihydroxy-3-methylbutanoate + NADP+ <=> 3-Hydroxy-3-methyl-2-oxobutanoic acid + NADPH + H+ (R04440, EC 1.1.1.86). Catalysed by ketol-acid reductoisomerase: ilvC.
- Alternative to steps 2-3: (S)-2-Acetolactate => (R)-2,3-Dihydroxy-3-methylbutanoate. (R)-2,3-Dihydroxy-3-methylbutanoate + NADP+ <=> (S)-2-Acetolactate + NADPH + H+ (R04439, EC 1.1.1.86). Catalysed by ketol-acid reductoisomerase: ilvC.
4. (R)-2,3-Dihydroxy-3-methylbutanoate <=> 3-Methyl-2-oxobutanoic acid. (R)-2,3-Dihydroxy-3-methylbutanoate <=> 3-Methyl-2-oxobutanoic acid + H2O (R04441, EC 4.2.1.9). Catalysed by dihydroxy-acid dehydratase: ilvD (H7F30_13135).
5. 3-Methyl-2-oxobutanoic acid <=> L-Valine. L-Valine + 2-Oxoglutarate <=> 3-Methyl-2-oxobutanoic acid + L-Glutamate (R01214, EC 2.6.1.42). Catalysed by branched-chain amino acid aminotransferase: H7F30_11505, H7F30_13120.
6. New starting compound: 2-Oxobutanoate <=> (S)-2-Aceto-2-hydroxybutanoate. Pyruvate + 2-Oxobutanoate <=> (S)-2-Aceto-2-hydroxybutanoate + CO2 (R08648, EC 2.2.1.6). Catalysed by acetolactate synthase I/II/III large subunit: H7F30_05005, H7F30_13150; acetolactate synthase I/III small subunit: ilvN.
7. (S)-2-Aceto-2-hydroxybutanoate <=> (R)-3-Hydroxy-3-methyl-2-oxopentanoate (R05069, EC 1.1.1.86). Catalysed by ketol-acid reductoisomerase: ilvC.
8. (R)-3-Hydroxy-3-methyl-2-oxopentanoate <=> (R)-2,3-Dihydroxy-3-methylpentanoate. (R)-2,3-Dihydroxy-3-methylpentanoate + NADP+ <=> (R)-3-Hydroxy-3-methyl-2-oxopentanoate + NADPH + H+ (R05068, EC 1.1.1.86). Catalysed by ketol-acid reductoisomerase: ilvC.
9. (R)-2,3-Dihydroxy-3-methylpentanoate <=> (S)-3-Methyl-2-oxopentanoic acid. (R)-2,3-Dihydroxy-3-methylpentanoate <=> (S)-3-Methyl-2-oxopentanoic acid + H2O (R05070, EC 4.2.1.9). Catalysed by dihydroxy-acid dehydratase: ilvD.
10. (S)-3-Methyl-2-oxopentanoic acid <=> L-Isoleucine. L-Isoleucine + 2-Oxoglutarate <=> (S)-3-Methyl-2-oxopentanoic acid + L-Glutamate (R02199, EC 2.6.1.42). Catalysed by branched-chain amino acid aminotransferase: H7F30_11505, H7F30_13120.

[Reaction sequence 2]
1. 5-Phospho-alpha-D-ribose 1-diphosphate <=> 1-(5-Phospho-D-ribosyl)-ATP. 1-(5-Phospho-D-ribosyl)-ATP + Diphosphate <=> ATP + 5-Phospho-alpha-D-ribose 1-diphosphate (R01071, EC 2.4.2.17). Catalysed by ATP phosphoribosyltransferase: H7F30_09970.
2. 1-(5-Phospho-D-ribosyl)-ATP <=> Phosphoribosyl-AMP. 1-(5-Phospho-D-ribosyl)-ATP + H2O <=> Phosphoribosyl-AMP + Diphosphate (R04035, EC 3.6.1.31). Catalysed by phosphoribosyl-ATP pyrophosphohydrolase: H7F30_09965.
3. Phosphoribosyl-AMP <=> 5-(5-Phospho-D-ribosylaminoformimino)-1-(5-phosphoribosyl)-imidazole-4-carboxamide. Phosphoribosyl-AMP + H2O <=> 5-(5-Phospho-D-ribosylaminoformimino)-1-(5-phosphoribosyl)-imidazole-4-carboxamide (R04037, EC 3.5.4.19). Catalysed by phosphoribosyl-AMP cyclohydrolase: hisI (H7F30_10015).
4. 5-(5-Phospho-D-ribosylaminoformimino)-1-(5-phosphoribosyl)-imidazole-4-carboxamide <=> N-(5'-Phospho-D-1'-ribulosylformimino)-5-amino-1-(5''-phospho-D-ribosyl)-4-imidazolecarboxamide (R04640, EC 5.3.1.16). Catalysed by phosphoribosyl isomerase A: priA (H7F30_09520).
5. N-(5'-Phospho-D-1'-ribulosylformimino)-5-amino-1-(5''-phospho-D-ribosyl)-4-imidazolecarboxamide <=> D-erythro-1-(Imidazol-4-yl)glycerol 3-phosphate. N-(5'-Phospho-D-1'-ribulosylformimino)-5-amino-1-(5''-phospho-D-ribosyl)-4-imidazolecarboxamide + L-Glutamine <=> D-erythro-1-(Imidazol-4-yl)glycerol 3-phosphate + 1-(5'-Phosphoribosyl)-5-amino-4-imidazolecarboxamide + L-Glutamate (R04558, EC 4.3.2.10). Catalysed by imidazole glycerol-phosphate synthase subunit HisF: hisF (H7F30_09985); imidazole glycerol-phosphate synthase subunit HisH: hisH (H7F30_09515).
6. D-erythro-1-(Imidazol-4-yl)glycerol 3-phosphate <=> 3-(Imidazol-4-yl)-2-oxopropyl phosphate. D-erythro-1-(Imidazol-4-yl)glycerol 3-phosphate <=> 3-(Imidazol-4-yl)-2-oxopropyl phosphate + H2O (R03457, EC 4.2.1.19). Catalysed by imidazoleglycerol-phosphate dehydratase: hisB (H7F30_09505).
7. 3-(Imidazol-4-yl)-2-oxopropyl phosphate <=> L-Histidinol phosphate. L-Histidinol phosphate + 2-Oxoglutarate <=> 3-(Imidazol-4-yl)-2-oxopropyl phosphate + L-Glutamate (R03243, EC 2.6.1.9). Catalysed by histidinol-phosphate aminotransferase: hisC (H7F30_01410), H7F30_09500.
8. L-Histidinol phosphate <=> L-Histidinol. L-Histidinol phosphate + H2O <=> L-Histidinol + Orthophosphate (R03013, EC 3.1.3.15). Catalysed by histidinol-phosphatase: hisN (H7F30_13595).
9. L-Histidinol <=> L-Histidinal. L-Histidinol + NAD+ <=> L-Histidinal + NADH + H+ (R03012, EC 1.1.1.23). Catalysed by histidinol dehydrogenase: hisD (H7F30_09495).
10. L-Histidinal <=> L-Histidine. L-Histidinal + H2O + NAD+ <=> L-Histidine + NADH + H+ (R01163, EC 1.1.1.23). Catalysed by histidinol dehydrogenase: hisD.

[Reaction sequence 3]
1. D-Glyceraldehyde 3-phosphate + Pyruvate <=> 1-Deoxy-D-xylulose 5-phosphate. Pyruvate + D-Glyceraldehyde 3-phosphate <=> 1-Deoxy-D-xylulose 5-phosphate + CO2 (R05636, EC 2.2.1.7). Catalysed by 1-deoxy-D-xylulose-5-phosphate synthase: H7F30_11705.
2. 1-Deoxy-D-xylulose 5-phosphate <=> 2-C-Methyl-D-erythritol 4-phosphate. 2-C-Methyl-D-erythritol 4-phosphate + NADP+ <=> 1-Deoxy-D-xylulose 5-phosphate + NADPH + H+ (R05688, EC 1.1.1.267). Catalysed by 1-deoxy-D-xylulose-5-phosphate reductoisomerase: H7F30_08795.
3. 2-C-Methyl-D-erythritol 4-phosphate <=> 4-(Cytidine 5'-diphospho)-2-C-methyl-D-erythritol. 2-C-Methyl-D-erythritol 4-phosphate + CTP <=> 4-(Cytidine 5'-diphospho)-2-C-methyl-D-erythritol + Diphosphate (R05633, EC 2.7.7.60). Catalysed by 2-C-methyl-D-erythritol 4-phosphate cytidylyltransferase: H7F30_06220.
4. 4-(Cytidine 5'-diphospho)-2-C-methyl-D-erythritol <=> 2-Phospho-4-(cytidine 5'-diphospho)-2-C-methyl-D-erythritol. 4-(Cytidine 5'-diphospho)-2-C-methyl-D-erythritol + ATP <=> 2-Phospho-4-(cytidine 5'-diphospho)-2-C-methyl-D-erythritol + ADP (R05634, EC 2.7.1.148). Catalysed by 4-diphosphocytidyl-2-C-methyl-D-erythritol kinase: H7F30_06700.
5. 2-Phospho-4-(cytidine 5'-diphospho)-2-C-methyl-D-erythritol <=> 2-C-Methyl-D-erythritol 2,4-cyclodiphosphate. 2-Phospho-4-(cytidine 5'-diphospho)-2-C-methyl-D-erythritol <=> 2-C-Methyl-D-erythritol 2,4-cyclodiphosphate + CMP (R05637, EC 4.6.1.12). Catalysed by 2-C-methyl-D-erythritol 2,4-cyclodiphosphate synthase: H7F30_06225.
6. 2-C-Methyl-D-erythritol 2,4-cyclodiphosphate <=> 1-Hydroxy-2-methyl-2-butenyl 4-diphosphate. 2-C-Methyl-D-erythritol 2,4-cyclodiphosphate + 2 Reduced ferredoxin <=> 1-Hydroxy-2-methyl-2-butenyl 4-diphosphate + H2O + 2 Oxidized ferredoxin (R08689, EC 1.17.7.1). Catalysed by (E)-4-hydroxy-3-methylbut-2-enyl-diphosphate synthase: ispG (H7F30_08810). Alternatively: 1-Hydroxy-2-methyl-2-butenyl 4-diphosphate + H2O + Oxidized flavodoxin <=> 2-C-Methyl-D-erythritol 2,4-cyclodiphosphate + Reduced flavodoxin (R10859, EC 1.17.7.3). Catalysed by (E)-4-hydroxy-3-methylbut-2-enyl-diphosphate synthase: ispG.
7. 1-Hydroxy-2-methyl-2-butenyl 4-diphosphate <=> Isopentenyl diphosphate. 1-Hydroxy-2-methyl-2-butenyl 4-diphosphate + 2 Reduced ferredoxin + 2 H+ <=> Isopentenyl diphosphate + 2 Oxidized ferredoxin + H2O (R05884, EC 1.17.7.4). Catalysed by 4-hydroxy-3-methylbut-2-en-1-yl diphosphate reductase: H7F30_14110.
8. Isopentenyl diphosphate <=> Dimethylallyl diphosphate (R01123, EC 5.3.3.2). Catalysed by isopentenyl-diphosphate Delta-isomerase: idi (H7F30_01065).

[Reaction sequence 4]
1. L-Glutamyl-tRNA(Glu) <=> (S)-4-Amino-5-oxopentanoate. L-Glutamyl-tRNA(Glu) + NADPH + H+ <=> (S)-4-Amino-5-oxopentanoate + tRNA(Glu) + NADP+ (R04109, EC 1.2.1.70). Catalysed by glutamyl-tRNA reductase: H7F30_05515.
2. (S)-4-Amino-5-oxopentanoate <=> 5-Aminolevulinate. 5-Aminolevulinate <=> (S)-4-Amino-5-oxopentanoate (R02272, EC 5.4.3.8). Catalysed by glutamate-1-semialdehyde 2,1-aminomutase: hemL (H7F30_05560).
3. 5-Aminolevulinate <=> Porphobilinogen. 2 5-Aminolevulinate <=> Porphobilinogen + 2 H2O (R00036, EC 4.2.1.24). Catalysed by porphobilinogen synthase: hemB (H7F30_05530).
4. Porphobilinogen <=> Hydroxymethylbilane. 4 Porphobilinogen + H2O <=> Hydroxymethylbilane + 4 Ammonia (R00084, EC 2.5.1.61). Catalysed by hydroxymethylbilane synthase: hemC (H7F30_05520).
5. Hydroxymethylbilane <=> Uroporphyrinogen III. Hydroxymethylbilane <=> Uroporphyrinogen III + H2O (R03165, EC 4.2.1.75). Catalysed by uroporphyrinogen-III synthase: H7F30_00120; uroporphyrinogen III methyltransferase / synthase: H7F30_05525.
6. Uroporphyrinogen III <=> Precorrin 2. 2 S-Adenosyl-L-methionine + Uroporphyrinogen III <=> 2 S-Adenosyl-L-homocysteine + Precorrin 2 (R03194, EC 2.1.1.107). Catalysed by uroporphyrin-III C-methyltransferase / precorrin-2 dehydrogenase / sirohydrochlorin ferrochelatase: cobA (H7F30_00125); uroporphyrin-III C-methyltransferase: cobA (H7F30_10250); uroporphyrinogen III methyltransferase / synthase: H7F30_05525.
7. Precorrin 2 <=> Sirohydrochlorin. Precorrin 2 + NAD+ <=> Sirohydrochlorin + NADH + H+ (R03947, EC 1.3.1.76). Catalysed by uroporphyrin-III C-methyltransferase / precorrin-2 dehydrogenase / sirohydrochlorin ferrochelatase: cobA.
8. Sirohydrochlorin <=> Siroheme. Siroheme + 2 H+ <=> Fe2+ + Sirohydrochlorin (R02864, EC 4.99.1.4). Catalysed by uroporphyrin-III C-methyltransferase / precorrin-2 dehydrogenase / sirohydrochlorin ferrochelatase: cobA.

[Reaction sequence 5 (genes listed for only part of it)]
1. Phosphoenolpyruvate + D-Erythrose 4-phosphate <=> 2-Dehydro-3-deoxy-D-arabino-heptonate 7-phosphate. Phosphoenolpyruvate + D-Erythrose 4-phosphate + H2O <=> 2-Dehydro-3-deoxy-D-arabino-heptonate 7-phosphate + Orthophosphate (R01826, EC 2.5.1.54). Catalysed by 3-deoxy-7-phosphoheptulonate synthase: H7F30_11995.
2. 2-Dehydro-3-deoxy-D-arabino-heptonate 7-phosphate <=> 3-Dehydroquinate. 2-Dehydro-3-deoxy-D-arabino-heptonate 7-phosphate <=> 3-Dehydroquinate + Orthophosphate (R03083, EC 4.2.3.4). Catalysed by 3-dehydroquinate synthase: H7F30_09830.
3. 3-Dehydroquinate <=> 3-Dehydroshikimate. 3-Dehydroquinate <=> 3-Dehydroshikimate + H2O (R03084, EC 4.2.1.10). Catalysed by 3-dehydroquinate dehydratase II: aroQ (H7F30_01340).
4. 3-Dehydroshikimate <=> Shikimate. Reaction R02413. No gene is listed for this step.
5. Shikimate <=> Shikimate 3-phosphate. ATP + Shikimate <=> ADP + Shikimate 3-phosphate (R02412, EC 2.7.1.71). Catalysed by shikimate kinase: H7F30_09825.
6. Shikimate 3-phosphate <=> 5-O-(1-Carboxyvinyl)-3-phosphoshikimate. Phosphoenolpyruvate + Shikimate 3-phosphate <=> Orthophosphate + 5-O-(1-Carboxyvinyl)-3-phosphoshikimate (R03460, EC 2.5.1.19). Catalysed by 3-phosphoshikimate 1-carboxyvinyltransferase: aroA (H7F30_13580).
7. 5-O-(1-Carboxyvinyl)-3-phosphoshikimate <=> Chorismate. 5-O-(1-Carboxyvinyl)-3-phosphoshikimate <=> Chorismate + Orthophosphate (R01714, EC 4.2.3.5). Catalysed by chorismate synthase: aroC (H7F30_09820).

[Reaction sequence 6]
1. Acetyl-CoA + Oxaloacetate <=> Citrate. Citrate + CoA <=> Acetyl-CoA + H2O + Oxaloacetate (R00351, EC 2.3.3.1). Catalysed by citrate synthase: H7F30_13885.
2. Citrate <=> cis-Aconitate. Citrate <=> cis-Aconitate + H2O (R01325, EC 4.2.1.3). Catalysed by aconitate hydratase: acnA (H7F30_11760).
3. cis-Aconitate <=> Isocitrate. Isocitrate <=> cis-Aconitate + H2O (R01900, EC 4.2.1.3). Catalysed by aconitate hydratase: acnA.
4. Isocitrate <=> Glyoxylate. Isocitrate <=> Succinate + Glyoxylate (R00479, EC 4.1.3.1). Catalysed by isocitrate/methylisocitrate lyase: aceA (H7F30_08635).
5. Acetyl-CoA + Glyoxylate <=> (S)-Malate. (S)-Malate + CoA <=> Acetyl-CoA + H2O + Glyoxylate (R00472, EC 2.3.3.9). Catalysed by malate synthase: H7F30_04340, aceB (H7F30_08630).
6. (S)-Malate <=> Oxaloacetate. (S)-Malate + NAD+ <=> Oxaloacetate + NADH + H+ (R00342, EC 1.1.1.37). Catalysed by malate dehydrogenase: H7F30_14185.

[Reaction sequence 7]
1. L-Aspartate <=> 4-Phospho-L-aspartate. ATP + L-Aspartate <=> ADP + 4-Phospho-L-aspartate (R00480, EC 2.7.2.4). Catalysed by aspartate kinase: H7F30_04920.
2. 4-Phospho-L-aspartate <=> L-Aspartate 4-semialdehyde. L-Aspartate 4-semialdehyde + Orthophosphate + NADP+ <=> 4-Phospho-L-aspartate + NADPH + H+ (R02291, EC 1.2.1.11). Catalysed by aspartate-semialdehyde dehydrogenase: H7F30_04925, H7F30_04930.
3. L-Aspartate 4-semialdehyde <=> L-Homoserine. L-Homoserine + NAD+ <=> L-Aspartate 4-semialdehyde + NADH + H+ (R01773, EC 1.1.1.3). Catalysed by homoserine dehydrogenase: H7F30_13480. Alternatively: L-Homoserine + NADP+ <=> L-Aspartate 4-semialdehyde + NADPH + H+ (R01775, EC 1.1.1.3). Catalysed by homoserine dehydrogenase: H7F30_13480.
4. L-Homoserine <=> O-Phospho-L-homoserine. ATP + L-Homoserine <=> ADP + O-Phospho-L-homoserine (R01771, EC 2.7.1.39). Catalysed by homoserine kinase: thrB (H7F30_13470).
5. O-Phospho-L-homoserine <=> L-Threonine. O-Phospho-L-homoserine + H2O <=> L-Threonine + Orthophosphate (R01466, EC 4.2.3.1). Catalysed by threonine synthase: H7F30_13475.

[Reaction sequence 8 (genes listed for only part of it)]
1. Geranylgeranyl diphosphate <=> Prephytoene diphosphate. 2 Geranylgeranyl diphosphate <=> Diphosphate + Prephytoene diphosphate (R02065, EC 2.5.1.32). Catalysed by 15-cis-phytoene synthase: H7F30_01095.
2. Prephytoene diphosphate <=> 15-cis-Phytoene. Prephytoene diphosphate <=> Diphosphate + 15-cis-Phytoene (R04218, EC 2.5.1.32). Catalysed by 15-cis-phytoene synthase: H7F30_01095.
3. 15-cis-Phytoene <=> 15,9'-dicis-Phytofluene. Reaction R09653. No gene is listed for this step.
4. 15,9'-dicis-Phytofluene <=> 9,15,9'-tricis-zeta-Carotene. Reaction R09654. No gene is listed for this step.
5. 9,15,9'-tricis-zeta-Carotene <=> 9,9'-dicis-zeta-Carotene. Reaction R09655. No gene is listed for this step.
6. 9,9'-dicis-zeta-Carotene <=> 7,9,9'-tricis-Neurosporene. Reaction R09656. No gene is listed for this step.
7. 7,9,9'-tricis-Neurosporene <=> 7,9,7',9'-tetracis-Lycopene. Reaction R09658. No gene is listed for this step.
8. 7,9,7',9'-tetracis-Lycopene <=> Lycopene. Reaction R07512. No gene is listed for this step.
9. From the product of step 2: 15-cis-Phytoene <=> all-trans-Phytofluene. 15-cis-Phytoene + Acceptor <=> all-trans-Phytofluene + Reduced acceptor (R09692, EC 1.3.99.28, 1.3.99.29, 1.3.99.31). Catalysed by phytoene desaturase: crtI (H7F30_01060).
10. all-trans-Phytofluene <=> all-trans-zeta-Carotene. all-trans-Phytofluene + Acceptor <=> all-trans-zeta-Carotene + Reduced acceptor (R04787, EC 1.3.99.28, 1.3.99.29, 1.3.99.31). Catalysed by phytoene desaturase: crtI.
11. all-trans-zeta-Carotene <=> all-trans-Neurosporene. all-trans-zeta-Carotene + Reduced acceptor + Oxygen <=> all-trans-Neurosporene + 2 H2O + Acceptor (R04798, EC 1.3.99.26, 1.3.99.28, 1.3.99.31). Catalysed by phytoene desaturase: crtI.
12. all-trans-Neurosporene <=> Lycopene. all-trans-Neurosporene + Reduced acceptor + Oxygen <=> Lycopene + Acceptor + 2 H2O (R04800, EC 1.3.99.26, 1.3.99.31). Catalysed by phytoene desaturase: crtI.

[Reaction sequence 9]
1. L-Valine <=> 3-Methyl-2-oxobutanoic acid. Reaction R01214 (H7F30_11505, H7F30_13120), as in step 5 of reaction sequence 1.
2. 3-Methyl-2-oxobutanoic acid <=> 2-Dehydropantoate. 5,10-Methylenetetrahydrofolate + 3-Methyl-2-oxobutanoic acid + H2O <=> Tetrahydrofolate + 2-Dehydropantoate (R01226, EC 2.1.2.11). Catalysed by 3-methyl-2-oxobutanoate hydroxymethyltransferase: panB (H7F30_09475).
3. 2-Dehydropantoate <=> (R)-Pantoate. (R)-Pantoate + NADP+ <=> 2-Dehydropantoate + NADPH + H+ (R02472, EC 1.1.1.169). Catalysed by 2-dehydropantoate 2-reductase: H7F30_05415.
4. New starting compound: L-Aspartate <=> beta-Alanine. L-Aspartate <=> beta-Alanine + CO2 (R00489, EC 4.1.1.11). Catalysed by aspartate 1-decarboxylase: H7F30_13965.
5. (R)-Pantoate + beta-Alanine <=> Pantothenate. ATP + (R)-Pantoate + beta-Alanine <=> AMP + Diphosphate + Pantothenate (R02473, EC 6.3.2.1). Catalysed by pantoate--beta-alanine ligase: H7F30_05375.

[Reaction sequence 10]
1. 3-Methyl-2-oxobutanoic acid + Acetyl-CoA <=> alpha-Isopropylmalate. alpha-Isopropylmalate + CoA <=> Acetyl-CoA + 3-Methyl-2-oxobutanoic acid + H2O (R01213, EC 2.3.3.13). Catalysed by 2-isopropylmalate synthase: leuA (H7F30_09190).
2. alpha-Isopropylmalate <=> (2R,3S)-3-Isopropylmalate. alpha-Isopropylmalate <=> 2-Isopropylmaleate + H2O (R03968, EC 4.2.1.33). Catalysed by 3-isopropylmalate/(R)-2-methylmalate dehydratase large subunit: leuC (H7F30_08445); 3-isopropylmalate/(R)-2-methylmalate dehydratase small subunit: leuD (H7F30_08450). Then: (2R,3S)-3-Isopropylmalate <=> 2-Isopropylmaleate + H2O (R04001, EC 4.2.1.33). Catalysed by 3-isopropylmalate/(R)-2-methylmalate dehydratase large subunit: leuC; 3-isopropylmalate/(R)-2-methylmalate dehydratase small subunit: leuD.
3. (2R,3S)-3-Isopropylmalate => 4-Methyl-2-oxopentanoate. (2R,3S)-3-Isopropylmalate + NAD+ <=> (2S)-2-Isopropyl-3-oxosuccinate + NADH + H+ (R04426, EC 1.1.1.85). Catalysed by 3-isopropylmalate dehydrogenase: H7F30_13125. Then: 4-Methyl-2-oxopentanoate + CO2 <=> (2S)-2-Isopropyl-3-oxosuccinate (R01652). Non-enzymatic.

[Reaction sequence 11]
1. Dimethylallyl diphosphate + Isopentenyl diphosphate <=> Geranyl diphosphate. Dimethylallyl diphosphate + Isopentenyl diphosphate <=> Diphosphate + Geranyl diphosphate (R01658, EC 2.5.1.1). Catalysed by geranylgeranyl diphosphate synthase, type I: H7F30_01070, H7F30_11975.
2. Geranyl diphosphate + Isopentenyl diphosphate <=> trans,trans-Farnesyl diphosphate. Geranyl diphosphate + Isopentenyl diphosphate <=> Diphosphate + trans,trans-Farnesyl diphosphate (R02003, EC 2.5.1.10). Catalysed by geranylgeranyl diphosphate synthase, type I: H7F30_01070, H7F30_11975.
3. trans,trans-Farnesyl diphosphate + Isopentenyl diphosphate <=> Geranylgeranyl diphosphate. trans,trans-Farnesyl diphosphate + Isopentenyl diphosphate <=> Diphosphate + Geranylgeranyl diphosphate (R02061, EC 2.5.1.29). Catalysed by geranylgeranyl diphosphate synthase, type I: H7F30_01070, H7F30_11975.

[Reaction sequence 12]
1. L-Serine <=> O-Acetyl-L-serine. L-Serine + Acetyl-CoA <=> O-Acetyl-L-serine + CoA (R00586, EC 2.3.1.30). Catalysed by serine O-acetyltransferase: cysE (H7F30_01260).
2. O-Acetyl-L-serine + Hydrogen sulfide <=> L-Cysteine. O-Acetyl-L-serine + Hydrogen sulfide <=> L-Cysteine + Acetate (R00897, EC 2.5.1.47). Catalysed by cysteine synthase: cysK (H7F30_01265).

[Reaction sequence 13 (genes listed for only part of it)]
1. L-Glutamate <=> L-Glutamyl-tRNA(Glu). tRNA(Glu) + L-Glutamate + ATP <=> L-Glutamyl-tRNA(Glu) + Diphosphate + AMP (R05578, EC 6.1.1.17). Catalysed by glutamyl-tRNA synthetase: H7F30_08425.
2. L-Glutamyl-tRNA(Glu) <=> (S)-4-Amino-5-oxopentanoate. Reaction R04109 (H7F30_05515), as in step 1 of reaction sequence 4.
3. (S)-4-Amino-5-oxopentanoate <=> 5-Aminolevulinate. Reaction R02272 (hemL), as in step 2 of reaction sequence 4.
4. 5-Aminolevulinate <=> Porphobilinogen. Reaction R00036 (hemB), as in step 3 of reaction sequence 4.
5. Porphobilinogen <=> Hydroxymethylbilane. Reaction R00084 (hemC), as in step 4 of reaction sequence 4.
6. Hydroxymethylbilane <=> Uroporphyrinogen III. Reaction R03165 (H7F30_00120, H7F30_05525), as in step 5 of reaction sequence 4.
7. Uroporphyrinogen III <=> Coproporphyrinogen III. Uroporphyrinogen III <=> Coproporphyrinogen III + 4 CO2 (R03197, EC 4.1.1.37). Catalysed by uroporphyrinogen decarboxylase: hemE (H7F30_11645).
8. Coproporphyrinogen III <=> Protoporphyrinogen IX. Reaction R03220 or R06895. No gene is listed for this step.
9. Protoporphyrinogen IX <=> Protoporphyrin. Protoporphyrinogen IX + 3 Oxygen <=> Protoporphyrin + 3 Hydrogen peroxide (R03222, EC 1.3.3.4). Catalysed by protoporphyrinogen/coproporphyrinogen III oxidase: hemG (H7F30_11620).
10. Protoporphyrin <=> Heme. Protoporphyrin + Fe2+ <=> Heme + 2 H+ (R00310, EC 4.98.1.1). Catalysed by protoporphyrin/coproporphyrin ferrochelatase: H7F30_11810.

[Reaction sequence 14 (genes listed for only part of it)]
1. GTP <=> 2,5-Diamino-6-(5-phospho-D-ribosylamino)pyrimidin-4(3H)-one. GTP + 4 H2O <=> Formate + 2,5-Diamino-6-(5-phospho-D-ribosylamino)pyrimidin-4(3H)-one + 2 Orthophosphate (R00425, EC 3.5.4.25). Catalysed by 3,4-dihydroxy 2-butanone 4-phosphate synthase / GTP cyclohydrolase II: ribB (H7F30_09955).
2. 2,5-Diamino-6-(5-phospho-D-ribosylamino)pyrimidin-4(3H)-one <=> 5-Amino-6-(5'-phosphoribosylamino)uracil. 2,5-Diamino-6-(5-phospho-D-ribosylamino)pyrimidin-4(3H)-one + H2O <=> 5-Amino-6-(5'-phosphoribosylamino)uracil + Ammonia (R03459, EC 3.5.4.26). Catalysed by diaminohydroxyphosphoribosylaminopyrimidine deaminase / 5-amino-6-(5-phosphoribosylamino)uracil reductase: ribD (H7F30_09940).
3. 5-Amino-6-(5'-phosphoribosylamino)uracil <=> 5-Amino-6-(5'-phospho-D-ribitylamino)uracil. 5-Amino-6-(5'-phospho-D-ribitylamino)uracil + NADP+ <=> 5-Amino-6-(5'-phosphoribosylamino)uracil + NADPH + H+ (R03458, EC 1.1.1.193). Catalysed by diaminohydroxyphosphoribosylaminopyrimidine deaminase / 5-amino-6-(5-phosphoribosylamino)uracil reductase: ribD.
4. 5-Amino-6-(5'-phospho-D-ribitylamino)uracil <=> 5-Amino-6-(1-D-ribitylamino)uracil. Reaction R07280. No gene is listed for this step.
5. New starting compound: D-Ribulose 5-phosphate <=> L-3,4-Dihydroxybutan-2-one 4-phosphate. D-Ribulose 5-phosphate <=> L-3,4-Dihydroxybutan-2-one 4-phosphate + Formate (R07281, EC 4.1.99.12). Catalysed by 3,4-dihydroxy 2-butanone 4-phosphate synthase / GTP cyclohydrolase II: ribB.
6. 5-Amino-6-(1-D-ribitylamino)uracil + L-3,4-Dihydroxybutan-2-one 4-phosphate <=> 6,7-Dimethyl-8-(D-ribityl)lumazine. 5-Amino-6-(1-D-ribitylamino)uracil + L-3,4-Dihydroxybutan-2-one 4-phosphate <=> 6,7-Dimethyl-8-(D-ribityl)lumazine + 2 H2O + Orthophosphate (R04457, EC 2.5.1.78). Catalysed by 6,7-dimethyl-8-ribityllumazine synthase: H7F30_09960.
7. 6,7-Dimethyl-8-(D-ribityl)lumazine <=> Riboflavin. 2 6,7-Dimethyl-8-(D-ribityl)lumazine <=> Riboflavin + 5-Amino-6-(1-D-ribitylamino)uracil (R00066, EC 2.5.1.9). Catalysed by riboflavin synthase: H7F30_09945.
8. Riboflavin <=> FMN. ATP + Riboflavin <=> ADP + FMN (R00549, EC 2.7.1.26). Catalysed by riboflavin kinase / FMN adenylyltransferase: H7F30_08940.
9. FMN <=> FAD. ATP + FMN <=> Diphosphate + FAD (R00161, EC 2.7.7.2). Catalysed by riboflavin kinase / FMN adenylyltransferase: H7F30_08940.

[Reaction sequence 15 (genes listed for only part of it)]
1. Chorismate <=> Isochorismate (R01717, EC 5.4.4.2). Catalysed by menaquinone-specific isochorismate synthase: H7F30_14705.
2. Isochorismate <=> 2-Succinyl-5-enolpyruvyl-6-hydroxy-3-cyclohexene-1-carboxylate. Isochorismate + 2-Oxoglutarate <=> 2-Succinyl-5-enolpyruvyl-6-hydroxy-3-cyclohexene-1-carboxylate + CO2 (R08165, EC 2.2.1.9). Catalysed by 2-succinyl-5-enolpyruvyl-6-hydroxy-3-cyclohexene-1-carboxylate synthase: menD (H7F30_14715).
3. 2-Succinyl-5-enolpyruvyl-6-hydroxy-3-cyclohexene-1-carboxylate <=> (1R,6R)-6-Hydroxy-2-succinylcyclohexa-2,4-diene-1-carboxylate. Reaction R08166. No gene is listed for this step.
4. (1R,6R)-6-Hydroxy-2-succinylcyclohexa-2,4-diene-1-carboxylate <=> 2-Succinylbenzoate. 2-Succinylbenzoate + H2O <=> (1R,6R)-6-Hydroxy-2-succinylcyclohexa-2,4-diene-1-carboxylate (R04031, EC 4.2.1.113). Catalysed by o-succinylbenzoate synthase: H7F30_05680.
5. 2-Succinylbenzoate <=> 2-Succinylbenzoyl-CoA. ATP + 2-Succinylbenzoate + CoA <=> AMP + Diphosphate + 2-Succinylbenzoyl-CoA (R04030, EC 6.2.1.26). Catalysed by o-succinylbenzoate---CoA ligase: H7F30_05625.
6. 2-Succinylbenzoyl-CoA <=> 1,4-Dihydroxy-2-naphthoyl-CoA. 2-Succinylbenzoyl-CoA <=> 1,4-Dihydroxy-2-naphthoyl-CoA + H2O (R07263, EC 4.1.3.36). Catalysed by naphthoate synthase: H7F30_05640.
7. 1,4-Dihydroxy-2-naphthoyl-CoA <=> 1,4-Dihydroxy-2-naphthoate. Reaction R07262. No gene is listed for this step.
8. 1,4-Dihydroxy-2-naphthoate + all-trans-Polyprenyl diphosphate <=> Demethylmenaquinol. all-trans-Polyprenyl diphosphate + 1,4-Dihydroxy-2-naphthoate <=> Demethylmenaquinol + Diphosphate + CO2 (R10757, EC 2.5.1.74). Catalysed by 1,4-dihydroxy-2-naphthoate polyprenyltransferase: H7F30_05620.
9. Demethylmenaquinol <=> Menaquinol. Demethylmenaquinol + S-Adenosyl-L-methionine <=> Menaquinol + S-Adenosyl-L-homocysteine (R09736, EC 2.1.1.163). Catalysed by demethylmenaquinone methyltransferase / 2-methoxy-6-polyprenyl-1,4-benzoquinol methylase: H7F30_14700.

[Reaction sequence 16 (genes listed for only part of it)]
1. L-Aspartate <=> 4-Phospho-L-aspartate. Reaction R00480 (H7F30_04920), as in step 1 of reaction sequence 7.
2. 4-Phospho-L-aspartate <=> L-Aspartate 4-semialdehyde. Reaction R02291 (H7F30_04925, H7F30_04930), as in step 2 of reaction sequence 7.
3. L-Aspartate 4-semialdehyde <=> (2S,4S)-4-Hydroxy-2,3,4,5-tetrahydrodipicolinate. L-Aspartate 4-semialdehyde + Pyruvate <=> (2S,4S)-4-Hydroxy-2,3,4,5-tetrahydrodipicolinate + H2O (R10147, EC 4.3.3.7). Catalysed by 4-hydroxy-tetrahydrodipicolinate synthase: dapA (H7F30_12635).
4. (2S,4S)-4-Hydroxy-2,3,4,5-tetrahydrodipicolinate <=> 2,3,4,5-Tetrahydrodipicolinate. 2,3,4,5-Tetrahydrodipicolinate + NAD+ + H2O <=> (2S,4S)-4-Hydroxy-2,3,4,5-tetrahydrodipicolinate + NADH + H+ (R04198, EC 1.17.1.8). Catalysed by 4-hydroxy-tetrahydrodipicolinate reductase: H7F30_12695. Alternatively: 2,3,4,5-Tetrahydrodipicolinate + NADP+ + H2O <=> (2S,4S)-4-Hydroxy-2,3,4,5-tetrahydrodipicolinate + NADPH + H+ (R04199, EC 1.17.1.8). Catalysed by 4-hydroxy-tetrahydrodipicolinate reductase: H7F30_12695.
5. 2,3,4,5-Tetrahydrodipicolinate <=> LL-2,6-Diaminoheptanedioate. Reaction R07613. No gene is listed for this step.
6. LL-2,6-Diaminoheptanedioate <=> meso-2,6-Diaminoheptanedioate (R02735, EC 5.1.1.7). Catalysed by diaminopimelate epimerase: H7F30_12540.
7. meso-2,6-Diaminoheptanedioate <=> L-Lysine. Reaction R00451. No gene is listed for this step.

[Reaction sequence 17]
1. Chorismate <=> Anthranilate. Chorismate + Ammonia <=> Anthranilate + Pyruvate + H2O (R00985, EC 4.1.3.27). Catalysed by anthranilate synthase component I: H7F30_10020. Alternatively: Chorismate + L-Glutamine <=> Anthranilate + Pyruvate + L-Glutamate (R00986, EC 4.1.3.27). Catalysed by anthranilate synthase component I: H7F30_10020.
2. Anthranilate <=> N-(5-Phospho-D-ribosyl)anthranilate. N-(5-Phospho-D-ribosyl)anthranilate + Diphosphate <=> Anthranilate + 5-Phospho-alpha-D-ribose 1-diphosphate (R01073, EC 2.4.2.18). Catalysed by anthranilate phosphoribosyltransferase: trpD (H7F30_12055).
3. N-(5-Phospho-D-ribosyl)anthranilate <=> 1-(2-Carboxyphenylamino)-1-deoxy-D-ribulose 5-phosphate (R03509, EC 5.3.1.24). Catalysed by phosphoribosyl isomerase A: priA.
4. 1-(2-Carboxyphenylamino)-1-deoxy-D-ribulose 5-phosphate <=> Indoleglycerol phosphate. 1-(2-Carboxyphenylamino)-1-deoxy-D-ribulose 5-phosphate <=> Indoleglycerol phosphate + CO2 + H2O (R03508, EC 4.1.1.48). Catalysed by indole-3-glycerol phosphate synthase: trpC (H7F30_10035).
5. Indoleglycerol phosphate <=> L-Tryptophan. L-Serine + Indoleglycerol phosphate <=> L-Tryptophan + D-Glyceraldehyde 3-phosphate + H2O (R02722, EC 4.2.1.20). Catalysed by tryptophan synthase alpha chain: H7F30_10045; tryptophan synthase beta chain: trpB (H7F30_10040), trpB (H7F30_14025).

[Reaction sequence 18 (genes listed for only part of it)]
1. D-Glucose 1-phosphate <=> ADP-glucose. ATP + D-Glucose 1-phosphate <=> Diphosphate + ADP-glucose (R00948, EC 2.7.7.27). Catalysed by glucose-1-phosphate adenylyltransferase: H7F30_00195, glgC (H7F30_10580).
2. ADP-glucose <=> Amylose. Reaction R02421. No gene is listed for this step.
3. Amylose <=> Starch (R02110, EC 2.4.1.18). Catalysed by 1,4-alpha-glucan branching enzyme: glgB (H7F30_13265).
4. Starch <=> Maltodextrin. Starch + n H2O <=> (n+1) Maltodextrin (R11261, EC 3.2.1.68). Catalysed by isoamylase: glgX (H7F30_11550), glgX (H7F30_13240).
5. Maltodextrin <=> 1-alpha-D-[(1->4)-alpha-D-Glucosyl](n-1)-alpha-D-glucopyranoside (R01824, EC 5.4.99.15). Catalysed by (1->4)-alpha-D-glucan 1-alpha-D-glucosylmutase: treY (H7F30_06055).
6. 1-alpha-D-[(1->4)-alpha-D-Glucosyl](n-1)-alpha-D-glucopyranoside <=> alpha,alpha-Trehalose. 1-alpha-D-[(1->4)-alpha-D-Glucosyl](n-1)-alpha-D-glucopyranoside + H2O <=> alpha,alpha-Trehalose + Maltodextrin (R11256, EC 3.2.1.141). Catalysed by maltooligosyltrehalose trehalohydrolase: treZ (H7F30_06060).

[Reaction sequence 19 (genes listed for only part of it)]
1. Ammonia <=> L-Glutamine. ATP + L-Glutamate + Ammonia <=> ADP + Orthophosphate + L-Glutamine (R00253, EC 6.3.1.2). Catalysed by glutamine synthetase: H7F30_02155, glnA (H7F30_09485), glnA (H7F30_12185).
2. L-Glutamine <=> Carbamoyl phosphate. 2 ATP + L-Glutamine + HCO3- + H2O <=> 2 ADP + Orthophosphate + L-Glutamate + Carbamoyl phosphate (R00575, EC 6.3.5.5). Catalysed by carbamoyl-phosphate synthase large subunit: carB (H7F30_09875); carbamoyl-phosphate synthase small subunit: carA (H7F30_09870).
3. Carbamoyl phosphate <=> L-Citrulline. Carbamoyl phosphate + L-Ornithine <=> Orthophosphate + L-Citrulline (R01398, EC 2.1.3.3). Catalysed by ornithine carbamoyltransferase: argF (H7F30_09615).
4. L-Citrulline <=> N-(L-Arginino)succinate. ATP + L-Citrulline + L-Aspartate <=> AMP + Diphosphate + N-(L-Arginino)succinate (R01954, EC 6.3.4.5). Catalysed by argininosuccinate synthase: argG (H7F30_11440).
5. N-(L-Arginino)succinate <=> L-Arginine. N-(L-Arginino)succinate <=> Fumarate + L-Arginine (R01086, EC 4.3.2.1). Catalysed by argininosuccinate lyase: argH (H7F30_09625).
6. L-Arginine <=> CO2 + Ammonia. Reaction R13308. No gene is listed for this step.

[Reaction sequence 20]
1. Chorismate <=> Prephenate (R01715, EC 5.4.99.5). Catalysed by chorismate mutase: H7F30_05790.
2. Prephenate <=> Phenylpyruvate. Prephenate <=> Phenylpyruvate + H2O + CO2 (R01373, EC 4.2.1.51). Catalysed by prephenate dehydratase: pheA (H7F30_01975).
3. Phenylpyruvate <=> L-Phenylalanine. L-Phenylalanine + 2-Oxoglutarate <=> Phenylpyruvate + L-Glutamate (R00694, EC 2.6.1.9). Catalysed by histidinol-phosphate aminotransferase: hisC, H7F30_09500.

[Reaction sequence 21 (genes listed for only part of it)]
1. D-Glucose 1-phosphate <=> dTDP-glucose. dTTP + D-Glucose 1-phosphate <=> Diphosphate + dTDP-glucose (R02328, EC 2.7.7.24). Catalysed by glucose-1-phosphate thymidylyltransferase: rfbA (H7F30_07390).
2. dTDP-glucose <=> dTDP-4-oxo-6-deoxy-D-glucose. dTDP-glucose <=> dTDP-4-oxo-6-deoxy-D-glucose + H2O (R06513, EC 4.2.1.46). Catalysed by dTDP-glucose 4,6-dehydratase: rfbB (H7F30_07385), H7F30_10215.
3. dTDP-4-oxo-6-deoxy-D-glucose <=> dTDP-4-dehydro-beta-L-rhamnose. Reaction R06514. No gene is listed for this step.
4. dTDP-4-dehydro-beta-L-rhamnose <=> dTDP-L-rhamnose. dTDP-L-rhamnose + NADP+ <=> dTDP-4-dehydro-beta-L-rhamnose + NADPH + H+ (R02777, EC 1.1.1.133). Catalysed by dTDP-4-dehydrorhamnose reductase: rfbD (H7F30_07380).

[Further reactions]
- OPC8-CoA <=> trans-2-Enoyl-OPC8-CoA. OPC8-CoA + FAD <=> trans-2-Enoyl-OPC8-CoA + FADH2 (R07888, EC 1.3.3.6). Catalysed by acyl-CoA oxidase: H7F30_14530.
- 3-Oxo-OPC8-CoA <=> OPC6-CoA. OPC6-CoA + Acetyl-CoA <=> CoA + 3-Oxo-OPC8-CoA (R07891, EC 2.3.1.16). Catalysed by acetyl-CoA acyltransferase: H7F30_11670.
- OPC6-CoA <=> trans-2-Enoyl-OPC6-CoA. OPC6-CoA + FAD <=> trans-2-Enoyl-OPC6-CoA + FADH2 (R07892, EC 1.3.3.6). Catalysed by acyl-CoA oxidase: H7F30_14530.
- 3-Oxo-OPC6-CoA <=> OPC4-CoA. OPC4-CoA + Acetyl-CoA <=> CoA + 3-Oxo-OPC6-CoA (R07895, EC 2.3.1.16). Catalysed by acetyl-CoA acyltransferase: H7F30_11670.
- OPC4-CoA <=> trans-2-Enoyl-OPC4-CoA. OPC4-CoA + FAD <=> trans-2-Enoyl-OPC4-CoA + FADH2 (R07896, EC 1.3.3.6). Catalysed by acyl-CoA oxidase: H7F30_14530.
- 3-Oxo-OPC4-CoA <=> (+)-7-Isojasmonic acid CoA. (+)-7-Isojasmonic acid CoA + Acetyl-CoA <=> CoA + 3-Oxo-OPC4-CoA (R07899, EC 2.3.1.16). Catalysed by acetyl-CoA acyltransferase: H7F30_11670.
- Acetyl-CoA <=> Acetoacetyl-CoA. 2 Acetyl-CoA <=> CoA + Acetoacetyl-CoA (R00238, EC 2.3.1.16, 2.3.1.9). Catalysed by acetyl-CoA C-acetyltransferase: H7F30_06895, H7F30_13310, H7F30_14520; acetyl-CoA acyltransferase: H7F30_11670.
- 5-Methylphenazine-1-carboxylate <=> Pyocyanine. 5-Methylphenazine-1-carboxylate + NADH + Oxygen <=> Pyocyanine + NAD+ + CO2 + H2O (R11346, EC 1.14.13.218). Catalysed by 5-methylphenazine-1-carboxylate 1-monooxygenase: H7F30_10455.
- 2-Phosphoglycolate <=> Glycolate. 2-Phosphoglycolate + H2O <=> Glycolate + Orthophosphate (R01334, EC 3.1.3.18). Catalysed by phosphoglycolate phosphatase: H7F30_10930.
- Glycolate + Oxygen <=> Glyoxylate + Hydrogen peroxide (R00475, EC 1.1.3.15). Catalysed by glycolate dehydrogenase FAD-linked subunit: H7F30_05835.
- Hydrogen peroxide <=> Oxygen. 2 Hydrogen peroxide <=> Oxygen + 2 H2O (R00009, EC 1.11.1.6). Catalysed by catalase: H7F30_01180.
- Glycine <=> L-Serine. 5,10-Methylenetetrahydrofolate + Glycine + H2O <=> Tetrahydrofolate + L-Serine (R00945, EC 2.1.2.1). Catalysed by glycine hydroxymethyltransferase: H7F30_13435.
- Glycine <=> Ammonia. Glycine + Tetrahydrofolate + NAD+ <=> 5,10-Methylenetetrahydrofolate + Ammonia + CO2 + NADH + H+ (R01221, EC 1.4.1.27). Catalysed by glycine cleavage system P protein (glycine dehydrogenase): gcvP (H7F30_11145); dihydrolipoyl dehydrogenase: lpdA (H7F30_09545); glycine cleavage system T protein (aminomethyltransferase): gcvT (H7F30_12140); glycine cleavage system H protein: gcvH (H7F30_11170).
- 2-Methoxy-6-all-trans-polyprenyl-1,4-benzoquinol <=> 5-Methoxy-2-methyl-3-(all-trans-polyprenyl)benzene-1,4-diol. S-Adenosyl-L-methionine + 2-Methoxy-6-all-trans-polyprenyl-1,4-benzoquinol <=> S-Adenosyl-L-homocysteine + 5-Methoxy-2-methyl-3-(all-trans-polyprenyl)benzene-1,4-diol (R09737, EC 2.1.1.201). Catalysed by demethylmenaquinone methyltransferase / 2-methoxy-6-polyprenyl-1,4-benzoquinol methylase: H7F30_14700.
- D-Fructose 6-phosphate <=> D-Mannose 6-phosphate. D-Mannose 6-phosphate <=> D-Fructose 6-phosphate (R00772, EC 5.3.1.8). Catalysed by mannose-6-phosphate isomerase: manA (H7F30_06170).
- D-Mannose 6-phosphate <=> D-Mannose 1-phosphate (R01818, EC 5.4.2.8). Catalysed by phosphomannomutase: H7F30_07655, H7F30_07910.
- D-Mannose 1-phosphate <=> GDP-mannose. GTP + D-Mannose 1-phosphate <=> Diphosphate + GDP-mannose (R00885, EC 2.7.7.13). Catalysed by mannose-1-phosphate guanylyltransferase: H7F30_10110; mannose-1-phosphate guanylyltransferase: H7F30_07550.
- Anthraniloyl-CoA <=> 2-Methylquinolin-4-ol. Anthraniloyl-CoA + 2 Malonyl-CoA <=> 2-Methylquinolin-4-ol + 3 CO2 + 3 CoA (R12049, EC 2.3.1.-). Catalysed by acyl carrier protein: H7F30_07840, H7F30_09330.
- Indoleglycerol phosphate <=> Indole. Indoleglycerol phosphate <=> Indole + D-Glyceraldehyde 3-phosphate (R02340, EC 4.2.1.20). Catalysed by tryptophan synthase alpha chain: H7F30_10045; tryptophan synthase beta chain: trpB.
- L-Methionine <=> S-Adenosyl-L-methionine. Orthophosphate + Diphosphate + S-Adenosyl-L-methionine <=> ATP + L-Methionine + H2O (R00177, EC 2.5.1.6). Catalysed by S-adenosylmethionine synthetase: H7F30_09910.
- dTDP-3-methyl-4-oxo-2,6-dideoxy-D-glucose <=> dTDP-3-methyl-4-oxo-2,6-dideoxy-L-allose (R08934, EC 5.1.3.-). Catalysed by 5-epimerase: H7F30_07395.
- dTDP-4-oxo-2,6-dideoxy-D-allose <=> dTDP-4-oxo-2,6-dideoxy-L-mannose (R06433, EC 5.1.3.-). Catalysed by 5-epimerase: H7F30_07395.
- dTDP-3-N,N-dimethylamino-2,3,6-trideoxy-4-keto-D-glucose <=> dTDP-3-N,N-dimethylamino-4-oxo-2,3,6-trideoxy-L-allose (R11046, EC 5.1.3.-). Catalysed by 5-epimerase: H7F30_07395.
- Fe-coproporphyrin III <=> Heme. Fe-coproporphyrin III + 2 Hydrogen peroxide <=> Heme + 2 CO2 + 4 H2O (R11522, EC 1.3.98.5). Catalysed by hydrogen peroxide-dependent heme synthase: H7F30_11615.

Name of this pathway: Biosynthesis of secondary metabolites - Dermacoccus sp. PAMC28757
KEGG pathway derm01110
Class: Pathway map
